Pentose phosphate pathway in Anaerococcus prevotii (strain ATCC 9321 / DSM 20548 / JCM 6508 / PC1)
Subsystem of Path2Models BMID000000141722, a genome-scale metabolic model of Anaerococcus prevotii (strain ATCC 9321 / DSM 20548 / JCM 6508 / PC1). It holds 24 reactions and 30 genes.
The model assigns no subsystems; reactions are grouped by the KEGG pathway of their KEGG reaction, so a group may be only a fragment of its pathway. Arrows are two-way because the pipeline did not curate directions.

reaction | equation | compartment | EC | gene rule | PMID
MNXR2184_i: D-fructose-1,6-bisphosphate D-glyceraldehyde-3-phosphate-lyase (glycerone-phosphate-forming) | D-fructofuranose 1,6-bisphosphate(4-) <-> D-glyceraldehyde 3-phosphate + glycerone phosphate | intracellular | 4.1.2.13 | Apre_0749 or MetaCyc_GI6D_784_MONOMER | -
MNXR1488_i: 2-dehydro-3-deoxy-D-gluconate-6-phosphate D-glyceraldehyde-3-phosphate-lyase | pyruvate + D-glyceraldehyde 3-phosphate <-> 2-dehydro-3-deoxy-6-phosphonato-D-gluconate(3-) | intracellular | 4.1.2.-, 4.1.2.14 | Apre_1599 or MetaCyc_GI6D_1664_MONOMER | -
MNXR1485_i: ATP:2-dehydro-3-deoxy-D-gluconate 6-phosphotransferase | H(+) + 2-dehydro-3-deoxy-6-phosphonato-D-gluconate(3-) + ADP <-> ATP + 2-dehydro-3-deoxy-D-gluconate | intracellular | 2.7.1.45 | Apre_1598 | -
MNXR1874_i: 6-Phospho-D-gluconate hydro-lyase(2-dehydro-3-deoxy-6-phospho-D-gluconate-forming) | H2O + 2-dehydro-3-deoxy-6-phosphonato-D-gluconate(3-) <-> 6-phosphonatooxy-D-gluconate | intracellular | 4.2.1.12 | - | -
MNXR4190_i: 6-Phospho-D-glucono-1,5-lactone lactonohydrolase | H2O + 6-O-phosphono-D-glucono-1,5-lactone <-> H(+) + 6-phosphonatooxy-D-gluconate | intracellular | 3.1.1.31 | - | -
MNXR2793_i: 6-phospho-D-gluconate:NADP+ 2-oxidoreductase (decarboxylating) | CO(2) + D-ribulose 5-phosphate(2-) + NADPH <-> 6-phosphonatooxy-D-gluconate + NADP(+) | intracellular | 1.1.1.-, 1.1.1.44 | - | -
MNXR2456_i: D-glucose-6-phosphate:NADP+ 1-oxidoreductase | H(+) + 6-O-phosphono-D-glucono-1,5-lactone + NADPH <-> NADP(+) + beta-D-glucose 6-phosphate(2-) | intracellular | 1.1.1.49 | - | -
MNXR6501_i: alpha-D-Glucose 6-phosphate ketol-isomerase | alpha-D-glucose 6-phosphate(2-) <-> beta-D-glucose 6-phosphate(2-) | intracellular | 5.1.3.15, 5.3.1.9 | Apre_1658 | -
MNXR1794_i: 2-deoxy-D-ribose-5-phosphate acetaldehyde-lyase (D-glyceraldehyde-3-phosphate-forming) | D-glyceraldehyde 3-phosphate + acetaldehyde <-> 2-deoxy-D-ribofuranose 5-phosphate(2-) | intracellular | 4.1.2.4 | Apre_0036 or Apre_1538 or MetaCyc_GI6D_36_MONOMER or MetaCyc_GI6D_1603_MONOMER | -
MNXR34453_i: R02750 | H(+) + 2-deoxy-D-ribofuranose 5-phosphate(2-) + ADP <-> ATP + Deoxyribose | intracellular | 2.7.1.15 | Apre_1622 | -
MNXR4396_i: 2-deoxy-D-ribose 1-phosphate 1,5-phosphomutase | 2-deoxy-alpha-D-ribose 1-phosphate(2-) <-> 2-deoxy-D-ribofuranose 5-phosphate(2-) | intracellular | 5.4.2.7 | Apre_0037 or MetaCyc_GI6D_37_MONOMER | -
MNXR56324_i: Sedoheptulose-7-phosphate:D-glyceraldehyde-3-phosphate glycolaldehyde transferase | sedoheptulose 7-phosphate(2-) + D-glyceraldehyde 3-phosphate <-> D-xylulose 5-phosphate(2-) + D-ribose 5-phosphate | intracellular | 2.2.1.1 | Apre_1616 or MetaCyc_GI6D_1681_MONOMER | -
MNXR55861_i: ATP:D-ribose-5-phosphate diphosphotransferase | H(+) + AMP + 5-phosphoribosyl diphosphate <-> ATP + D-ribose 5-phosphate | intracellular | 2.7.6.1 | Apre_0969 or MetaCyc_GI6D_1008_MONOMER | -
MNXR55844_i: D-Ribose 1,5-phosphomutase | alpha-D-ribose 1-phosphate(2-) <-> D-ribose 5-phosphate | intracellular | 5.4.2.2, 5.4.2.7 | Apre_0037 or MetaCyc_GI6D_37_MONOMER | -
MNXR57089_i: ATP:D-ribose 5-phosphotransferase | H(+) + ADP + D-ribose 5-phosphate <-> ATP + beta-D-ribose | intracellular | 2.7.1.15 | Apre_1622 | -
MNXR55894_i: D-ribose-5-phosphate aldose-ketose-isomerase | D-ribulose 5-phosphate(2-) <-> D-ribose 5-phosphate | intracellular | 5.3.1.20, 5.3.1.6 | Apre_0972 or MetaCyc_GI6D_1011_MONOMER | -
MNXR4653_i: D-Ribulose-5-phosphate 3-epimerase | D-xylulose 5-phosphate(2-) <-> D-ribulose 5-phosphate(2-) | intracellular | 5.1.3.1 | Apre_0669 or MetaCyc_GI6D_703_MONOMER | -
MNXR35646_i: D-Fructose 6-phosphate:D-glyceraldehyde-3-phosphate glycolaldehyde transferase | D-xylulose 5-phosphate(2-) + D-erythrose 4-phosphate(2-) <-> D-glyceraldehyde 3-phosphate + beta-D-fructofuranose 6-phosphate(2-) | intracellular | 2.2.1.1 | Apre_1616 or MetaCyc_GI6D_1681_MONOMER | -
MNXR35645_i: sedoheptulose-7-phosphate:D-glyceraldehyde-3-phosphate glyceronetransferase | D-erythrose 4-phosphate(2-) + beta-D-fructofuranose 6-phosphate(2-) <-> sedoheptulose 7-phosphate(2-) + D-glyceraldehyde 3-phosphate | intracellular | 2.2.1.2 | Apre_1617 or MetaCyc_GI6D_1682_MONOMER | -
MNXR5894_i: D-Xylulose 5-phosphate D-glyceraldehyde-3-phosphate-lyase (adding phosphate; acetyl-phosphate-forming) | H2O + acetyl phosphate(2-) + D-glyceraldehyde 3-phosphate <-> D-xylulose 5-phosphate(2-) + phosphate | intracellular | 4.1.2.22, 4.1.2.9 | - | -
MNXR39694_i: ATP:D-fructose-6-phosphate 1-phosphotransferase | H(+) + D-fructofuranose 1,6-bisphosphate(4-) + ADP <-> ATP + beta-D-fructofuranose 6-phosphate(2-) | intracellular | 2.7.1.11 | Apre_0676 or Apre_1588 or Apre_0443 or MetaCyc_GI6D_1653_MONOMER or MetaCyc_GI6D_710_MONOMER | -
MNXR39683_i: D-Fructose-1,6-bisphosphate 1-phosphohydrolase | H2O + D-fructofuranose 1,6-bisphosphate(4-) <-> beta-D-fructofuranose 6-phosphate(2-) + phosphate | intracellular | 3.1.3.11 | Apre_0443 or Apre_0676 or Apre_1588 or MetaCyc_GI6D_471_MONOMER | -
MNXR35757_i: alpha-D-Glucose 6-phosphate ketol-isomerase | beta-D-fructofuranose 6-phosphate(2-) <-> alpha-D-glucose 6-phosphate(2-) | intracellular | 5.3.1.9 | Apre_1658 or MetaCyc_GI6D_1723_MONOMER | -
MNXR39702_i: ADP:D-fructose-6-phosphate 1-phosphotransferase | H(+) + AMP + D-fructofuranose 1,6-bisphosphate(4-) <-> ADP + beta-D-fructofuranose 6-phosphate(2-) | intracellular | 2.7.1.146 | Apre_0443 or Apre_0676 or Apre_1588 | -

Genes: Apre_0749, MetaCyc_GI6D_784_MONOMER, Apre_0676, Apre_1588, Apre_0443, MetaCyc_GI6D_1653_MONOMER, MetaCyc_GI6D_710_MONOMER, MetaCyc_GI6D_471_MONOMER, Apre_1658, MetaCyc_GI6D_1723_MONOMER, Apre_1599, MetaCyc_GI6D_1664_MONOMER, Apre_1622, Apre_0037, MetaCyc_GI6D_37_MONOMER, Apre_0036, Apre_1538, MetaCyc_GI6D_36_MONOMER, MetaCyc_GI6D_1603_MONOMER, Apre_0969, MetaCyc_GI6D_1008_MONOMER, Apre_1616, MetaCyc_GI6D_1681_MONOMER, Apre_0972, MetaCyc_GI6D_1011_MONOMER, Apre_0669, MetaCyc_GI6D_703_MONOMER, Apre_1598, Apre_1617, MetaCyc_GI6D_1682_MONOMER